Organism: Homo sapiens
Category: Metabolite Pathway / Metabolic

## Summary
A triglyceride (TG, triacylglycerol, TAG, or triacylglyceride) is an ester derived from glycerol and three fatty acids. Triglycerides are the main constituents of body fat in humans and other animals, as well as vegetable fat. They are also present in the blood to enable the bidirectional transference of adipose fat and blood glucose from the liver, and are a major component of human skin oils. (Wikipedia) De novo biosynthesis of triglycerides is also known as the phosphatidic acid pathway, and it is mainly associated with the liver and adipose tissue. All membrane-localized enzymes are coloured dark green in the image. First, dihydroxyacetone phosphate (or glycerone phosphate) from glycolysis is used by the cytosolic enzyme glycerol-3-phosphate dehydrogenase [NAD(+)] to synthesize sn-glycerol 3-phosphate. Second, the mitochondrial outer membrane enzyme glycerol-3-phosphate acyltransferase esterifies an acyl-group to the sn-1 position of sn-glycerol 3-phosphate to form 1-acyl-sn-glycerol 3-phosphate (lysophosphatidic acid or LPA). The next three steps are localized to the endoplasmic reticulum membrane. The enzyme 1-acyl-sn-glycerol-3-phosphate acyltransferase converts LPA into phosphatidic acid (1,2-diacyl-sn-glycerol 3-phosphate) by esterifying an acyl-group to the sn-2 position of the glycerol backbone. Next, magnesium-dependent phosphatidate phosphatase catalyzes the conversion of phosphatidic acid into diacylglycerol. Last, the enzyme diacylglycerol O-acyltransferase synthesizes triacylglycerol from diacylglycerol and a fatty acyl-CoA.

## Reactions and transport
1. NADH + Dihydroxyacetone phosphate + Hydrogen Ion => NAD + Glycerol 3-phosphate; enzyme: Glycerol-3-phosphate dehydrogenase [NAD(+)], cytoplasmic (GPD1)
2. Linoleoyl-CoA + Glycerol 3-phosphate => Coenzyme A + LPA(18:2(9Z,12Z)/0:0); enzyme: Glycerol-3-phosphate acyltransferase 1, mitochondrial (GPAM)
3. LPA(18:2(9Z,12Z)/0:0) + Eicosatetraenoyl-CoA => Coenzyme A + PA(18:2(9Z,12Z)/20:4(8Z,11Z,14Z,17Z)); enzyme: 1-acyl-sn-glycerol-3-phosphate acyltransferase alpha (AGPAT1)
4. Water + PA(18:2(9Z,12Z)/20:4(8Z,11Z,14Z,17Z)) => DG(18:2(9Z,12Z)/20:4(8Z,11Z,14Z,17Z)/0:0) + Phosphate; enzyme: Phosphatidate phosphatase LPIN1 (LPIN1)
5. gamma-Linolenoyl-CoA + DG(18:2(9Z,12Z)/20:4(8Z,11Z,14Z,17Z)/0:0) => Coenzyme A + TG(18:2(9Z,12Z)/20:4(8Z,11Z,14Z,17Z)/18:3(6Z,9Z,12Z)); enzyme: Diacylglycerol O-acyltransferase 1 (DGAT1)

## Linked pathways
Glycolysis via Dihydroxyacetone phosphate

## Proteins
Glycerol-3-phosphate acyltransferase 1, mitochondrial (GPAM, Q9HCL2); Glycerol-3-phosphate dehydrogenase [NAD(+)], cytoplasmic (GPD1, P21695); 1-acyl-sn-glycerol-3-phosphate acyltransferase alpha (AGPAT1, Q99943); Diacylglycerol O-acyltransferase 1 (DGAT1, O75907); Phosphatidate phosphatase LPIN1 (LPIN1, Q14693)

## Metabolites
Coenzyme A; DG(18:2(9Z,12Z)/20:4(8Z,11Z,14Z,17Z)/0:0); Dihydroxyacetone phosphate; Eicosatetraenoyl-CoA; Glycerol 3-phosphate; Hydrogen Ion; LPA(18:2(9Z,12Z)/0:0); Linoleoyl-CoA; NAD; NADH; PA(18:2(9Z,12Z)/20:4(8Z,11Z,14Z,17Z)); Phosphate; TG(18:2(9Z,12Z)/20:4(8Z,11Z,14Z,17Z)/18:3(6Z,9Z,12Z)); Water; gamma-Linolenoyl-CoA

## References
PMID 18238778, PMID 21873652, PMID 16214399, PMID 8944226, PMID 24549054, PMID 7772607, PMID 14702039, PMID 17974005

Pathway: De Novo Triacylglycerol Biosynthesis TG(18:2(9Z,12Z)/20:4(8Z,11Z,14Z,17Z)/18:3(6Z,9Z,12Z)) (SMP0024377, PW025252)